beta-Alanine metabolism in Bacillus glycinifermentans
Subsystem of KBase model GCF_900093775.1, a genome-scale metabolic model of Bacillus glycinifermentans. It holds 5 reactions and 7 genes.
The model file names no subsystems; reactions are grouped by the subsystem or pathway that their identifiers have in BiGG, VMH, KEGG or MetaCyc, so a group may be only a fragment of its pathway.

1. 3-Oxopropanoate:NAD+ oxidoreductase (decarboxylating, CoA-acetylating) (rxn00501_c0), EC 1.2.1.18, 1.2.1.27
   NAD + CoA + 3-Oxopropanoate <-> NADH + CO2 + Acetyl-CoA  (cytosol)
   Genes: BGLY_RS22975 or BGLY_RS11685
   KEGG R00705

2. 3-Hydroxypropionyl-CoA hydro-lyase (rxn02181_c0), EC 4.2.1.116, 4.2.1.17
   3-Hydroxypropanoyl-CoA <-> H2O + Acrylyl-CoA  (cytosol)
   Genes: BGLY_RS16740
   KEGG R03045

3. L-aspartate 1-carboxy-lyase (beta-alanine-forming) (rxn00346_c0), EC 4.1.1.11, 4.1.1.15
   L-Aspartate + H+ -> CO2 + beta-Alanine  (cytosol)
   Genes: BGLY_RS13135
   KEGG R00489

4. 3-aminopropanal:NAD+ oxidoreductase (rxn00653_c0), EC 1.2.1.-, 1.2.1.19, 1.2.1.3
   NADH + 2 H+ + beta-Alanine <-> H2O + NAD + 3-Aminopropanal  (cytosol)
   Genes: BGLY_RS12405 and BGLY_RS04030
   KEGG R00904

5. (R)-Pantoate:beta-alanine ligase (AMP-forming) (rxn01791_c0), EC 6.3.2.1
   ATP + beta-Alanine + Pantoate -> PPi + AMP + 2 H+ + PAN  (cytosol)
   Genes: BGLY_RS13140
   KEGG R02473

Genes: BGLY_RS22975, BGLY_RS11685, BGLY_RS16740, BGLY_RS13135, BGLY_RS12405, BGLY_RS04030, BGLY_RS13140